Phenylalanine metabolism in Shigella flexneri SFJ17B
Subsystem of AGORA2 Shigella flexneri SFJ17B, a genome-scale metabolic model of Shigella flexneri SFJ17B, version 2.01. It holds 16 reactions and 19 genes.

1. Cinnamate dioxygenase (CINNDO), EC 1.14.12.19, 1.14.12.-
   trans-Cinnamate + H+ + NADH + O2 -> cis-3-(3-carboxyethenyl)-3,5-cyclohexadiene-1,2-diol + NAD+  (cytosol)
   Genes: SFJ1713_RS14755
   MetaNetX MNXR1169

2. 2,3-dihydroxycinnamate dehydrogenase (DHCIND), EC 1.3.1.87
   cis-3-(3-carboxyethenyl)-3,5-cyclohexadiene-1,2-diol + NAD+ -> 2,3-dihydroxicinnamic acid + H+ + NADH  (cytosol)
   Genes: SFJ1713_RS14770
   MetaNetX MNXR1546

3. 3-deoxy-D-arabino-heptulosonate 7-phosphate synthetase (DDPA), EC 4.1.2.15
   D-Erythrose 4-phosphate + H2O + Phosphoenolpyruvate -> 2-Dehydro-3-deoxy-D-arabino-heptonate 7-phosphate + phosphate  (cytosol)
   Genes: unknown gene and (SFJ1713_RS16145 or SFJ1713_RS09325 or SFJ1713_RS03030) and unknown gene
   MetaNetX MNXR1486

4. 3-dehydroquinate synthase (DHQS), EC 4.2.3.4
   2-Dehydro-3-deoxy-D-arabino-heptonate 7-phosphate -> 3-Dehydroquinate + phosphate  (cytosol)
   Genes: SFJ1713_RS22855
   MetaNetX MNXR1594

5. 3-dehydroquinate dehydratase, irreversible (DHQTi), EC 4.2.1.10
   3-Dehydroquinate -> 3-Dehydroshikimate + H2O  (cytosol)
   Genes: SFJ1713_RS09390
   MetaNetX MNXR55233

6. shikimate dehydrogenase (SHK3Dr), EC 1.1.1.25
   3-Dehydroshikimate + H+ + NADPH <-> NADP+ + Shikimate  (cytosol)
   Genes: SFJ1713_RS19090 or SFJ1713_RS09395
   MetaNetX MNXR55917

7. shikimate kinase (SHKK), EC 2.7.1.71
   ATP + Shikimate -> ADP + H+ + Shikimate 5-phosphate  (cytosol)
   Genes: 754092.3.4516_1.peg
   MetaNetX MNXR4842

8. 3-phosphoshikimate 1-carboxyvinyltransferase (PSCVT), EC 2.5.1.19
   Phosphoenolpyruvate + Shikimate 5-phosphate <-> 5-O-(1-Carboxyvinyl)-3-phosphoshikimate + phosphate  (cytosol)
   Genes: 754092.3.960_6.peg
   MetaNetX MNXR4464

9. chorismate synthase (CHORS), EC 4.2.3.5
   5-O-(1-Carboxyvinyl)-3-phosphoshikimate -> chorismate + phosphate  (cytosol)
   Genes: 754092.3.2734_9.peg
   MetaNetX MNXR1160

10. chorismate mutase (CHORM), EC 5.4.99.5
   chorismate -> Prephenate  (cytosol)
   Genes: 754092.3.3208_10_23.peg or 754092.3.3209_10_13.peg
   MetaNetX MNXR1159

11. L-arogenate:2-oxoglutarate aminotransferase (LARGNAT), EC 2.6.1.57
   L-Arogenate + Oxaloacetate <-> L-aspartate + Prephenate  (cytosol)
   Genes: 754092.3.2344_20.peg or 754092.3.4661_16.peg
   MetaNetX MNXR8691

12. prephenate dehydratase (PPNDH), EC 4.2.1.51
   H+ + Prephenate -> CO2 + H2O + keto-phenylpyruvate  (cytosol)
   Genes: 754092.3.3209_10_13.peg
   MetaNetX MNXR4404

13. Phenylalanine Transaminase (PHETA1), EC 2.6.1.1, 2.6.1.42, 2.6.1.5, 2.6.1.57, 2.6.1.58, 2.6.1.9
   2-Oxoglutarate + L-phenylalanine <-> L-glutamate + keto-phenylpyruvate  (cytosol)
   Genes: 754092.3.2344_20.peg or 754092.3.4661_16.peg
   Rhea 25155; KEGG R00694; MetaNetX MNXR102631

14. Phenylacetate Coenzyme A Ligase (PACCOAL), EC 6.2.1.30
   ATP + CoA + phenylacetate -> AMP + phenylacetyl-CoA(4-) + Diphosphate  (cytosol)
   Genes: SFJ1713_RS07965
   Rhea 20959; KEGG R02539; MetaNetX MNXR102315

15. Phenylpropanoate Dioxygenase (PPPNDO), EC 1.14.12.19
   H+ + NADH + O2 + Phenylpropanoate -> cis-3-(3-carboxyethyl)-3,5-cyclohexadiene-1,2-diol + NAD+  (cytosol)
   Genes: SFJ1713_RS14755 or (SFJ1713_RS14775 and SFJ1713_RS14765)
   MetaNetX MNXR4410

16. 2,3-dihydroxyphenylpropionate dehydrogenase (DHPPD), EC 1.3.1.87
   cis-3-(3-carboxyethyl)-3,5-cyclohexadiene-1,2-diol + NAD+ -> 3-(2,3-Dihydroxyphenyl)propanoate + H+ + NADH  (cytosol)
   Genes: SFJ1713_RS14770
   MetaNetX MNXR1582